A KEGG organism pathway
Organism: Yersinia pestis KIM10+ (biovar Mediaevalis) (Prokaryotes > Bacteria > Enterobacteria > Yersinia)
The steps and any description are KEGG's general ones. This genome's genes are matched to them by orthology.

Reaction sequence 1:
1. L-Glutamate => N-Acetyl-L-glutamate. Acetyl-CoA + L-Glutamate <=> CoA + N-Acetyl-L-glutamate (R00259, EC 2.3.1.1). Catalysed by amino-acid N-acetyltransferase: argA (y3162).
2. N-Acetyl-L-glutamate => N-Acetyl-L-glutamate 5-phosphate. ATP + N-Acetyl-L-glutamate <=> ADP + N-Acetyl-L-glutamate 5-phosphate (R02649, EC 2.7.2.8). Catalysed by acetylglutamate kinase: argB (y0311).
3. N-Acetyl-L-glutamate 5-phosphate => N-Acetyl-L-glutamate 5-semialdehyde. N-Acetyl-L-glutamate 5-semialdehyde + Orthophosphate + NADP+ <=> N-Acetyl-L-glutamate 5-phosphate + NADPH + H+ (R03443, EC 1.2.1.38). Catalysed by N-acetyl-gamma-glutamyl-phosphate reductase: argC (y0310).
4. N-Acetyl-L-glutamate 5-semialdehyde => N-Acetylornithine. N-Acetylornithine + 2-Oxoglutarate <=> N-Acetyl-L-glutamate 5-semialdehyde + L-Glutamate (R02283, EC 2.6.1.11). Catalysed by acetylornithine/N-succinyldiaminopimelate aminotransferase: argD (y3954).
5. N-Acetylornithine => L-Ornithine. N-Acetylornithine + H2O <=> Acetate + L-Ornithine (R00669, EC 3.5.1.16). Catalysed by acetylornithine deacetylase: argE (y0309).

Reaction sequence 2:
1. Carbamoyl phosphate + L-Ornithine => L-Citrulline. Carbamoyl phosphate + L-Ornithine <=> Orthophosphate + L-Citrulline (R01398, EC 2.1.3.3). Catalysed by ornithine carbamoyltransferase: argI (y0740).
2. L-Citrulline + L-Aspartate => N-(L-Arginino)succinate. ATP + L-Citrulline + L-Aspartate <=> AMP + Diphosphate + N-(L-Arginino)succinate (R01954, EC 6.3.4.5). Catalysed by argininosuccinate synthase: argG (y2595).
3. N-(L-Arginino)succinate => L-Arginine + Fumarate. N-(L-Arginino)succinate <=> Fumarate + L-Arginine (R01086, EC 4.3.2.1). Catalysed by argininosuccinate lyase: argH (y0312).

Reaction sequence 3 (genes listed for only part of it):
1. Ammonia => L-Glutamine. ATP + L-Glutamate + Ammonia <=> ADP + Orthophosphate + L-Glutamine (R00253, EC 6.3.1.2). Catalysed by glutamine synthetase: glnA (y3804).
2. L-Glutamine => Carbamoyl phosphate. 2 ATP + L-Glutamine + HCO3- + H2O <=> 2 ADP + Orthophosphate + L-Glutamate + Carbamoyl phosphate (R00575, EC 6.3.5.5). Catalysed by carbamoyl-phosphate synthase large subunit: carB (y3692); carbamoyl-phosphate synthase small subunit: carA (y3693).
3. Carbamoyl phosphate => L-Citrulline. Reaction R01398 (argI), as in step 1 of reaction sequence 2.
4. L-Citrulline => N-(L-Arginino)succinate. Reaction R01954 (argG), as in step 2 of reaction sequence 2.
5. N-(L-Arginino)succinate => L-Arginine. Reaction R01086 (argH), as in step 3 of reaction sequence 2.
6. L-Arginine => CO2 + Ammonia. Reaction R13308. No gene is listed for this step.

Further reactions:
N-Acetyl-L-citrulline => L-Citrulline. N-Acetyl-L-citrulline + H2O <=> Acetate + L-Citrulline (R09107, EC 3.5.1.16). Catalysed by acetylornithine deacetylase: argE.
L-Glutamate <=> Ammonia. L-Glutamate + NADP+ + H2O <=> 2-Oxoglutarate + Ammonia + NADPH + H+ (R00248, EC 1.4.1.4). Catalysed by glutamate dehydrogenase (NADP+): gdhA (y3858).
L-Glutamine => Ammonia. L-Glutamine + H2O <=> L-Glutamate + Ammonia (R00256, EC 3.5.1.2, 6.3.5.5). Catalysed by glutaminase: y2372, y3336; carbamoyl-phosphate synthase large subunit: carB; carbamoyl-phosphate synthase small subunit: carA.
Urea => Ammonia + HCO3-. Urea + 2 H2O <=> HCO3- + 2 Ammonia (R13420, EC 3.5.1.5). Catalysed by urease subunit alpha: ureC (y1239); urease subunit beta: ureB (y1238); urease subunit gamma: ureA (y1237).
2-Oxoglutarate => L-Glutamate. L-Alanine + 2-Oxoglutarate <=> Pyruvate + L-Glutamate (R00258, EC 2.6.1.2). Catalysed by alanine-synthesizing transaminase: y1628.
2-Oxoglutarate => L-Glutamate. L-Aspartate + 2-Oxoglutarate <=> Oxaloacetate + L-Glutamate (R00355, EC 2.6.1.1). Catalysed by aspartate aminotransferase: aspC (y2760).

Compounds on the reference map, across all species:
CO2; Ammonia; L-Glutamate; 2-Oxoglutarate; L-Aspartate; L-Arginine; L-Glutamine; L-Ornithine; Urea; Fumarate; Carbamoyl phosphate; L-Citrulline; N-Acetylornithine; N-Acetyl-L-glutamate; Urea-1-carboxylate; N-Acetyl-L-glutamate 5-semialdehyde; N-(L-Arginino)succinate; N-Acetyl-L-glutamate 5-phosphate; N-Acetyl-L-citrulline; LysW-L-glutamate; LysW-L-glutamyl 5-phosphate; LysW-L-glutamate 5-semialdehyde; LysW-L-ornithine

This pathway is Arginine biosynthesis - Yersinia pestis KIM10+ (biovar Mediaevalis).
KEGG pathway ypk00220
Class: Metabolism > Amino acid metabolism

Modules complete in this genome:
Ornithine biosynthesis, glutamate => ornithine (M00028)
Arginine biosynthesis, ornithine => arginine (M00844)

Related pathways:
Citrate cycle (TCA cycle); Pyrimidine metabolism; Alanine, aspartate and glutamate metabolism; Arginine and proline metabolism; D-Amino acid metabolism; Nitrogen metabolism
